Pyrimidine metabolism in Homo sapiens
Subsystem of blankName (saracardoso/Metabolic_Models), a genome-scale metabolic model of Homo sapiens. It holds 73 reactions and 75 genes.

1. MAR04030, EC 2.7.4.6
   ADP + CTP <=> ATP + CDP  (mitochondria)
   Genes: NME1-NME2 or NME3 or NME4 or NME5 or NME7 or NME6 or NME1 or NME2
   Evidence: PMID 132087
   Rhea 25240, 25237; KEGG R00570; MetaNetX MNXR101936

2. MAR04670, EC 2.7.4.6
   ADP + dCTP => ATP + dCDP  (cytosol)
   Genes: NME1-NME2 or NME3 or NME4 or NME5 or NME7 or NME6 or NME1 or NME2
   Evidence: PMID 11768308, 2546816, 2832402
   Rhea 27681, 27678; KEGG R02326; MetaNetX MNXR101939 Closed in the default model.

3. MAR04512, EC 2.7.4.14
   ADP + dCDP <=> ATP + dCMP  (cytosol)
   Genes: CMPK1
   Evidence: PMID 10462544, 11912132
   Rhea 25097, 25094; KEGG R01665; MetaNetX MNXR97053

4. MAR04510, EC 3.1.3.5
   dCMP + H2O => deoxycytidine + Pi  (cytosol)
   Genes: ACP3 or NT5C2 or NT5C1A or NT5C3A or NT5C or NT5E or NT5C3B or RBAK or NT5C1B or NT5M or NT5C1B-RDH14
   Evidence: PMID 11690631, 17405878, 6284244, 7999131
   KEGG R01664; MetaNetX MNXR102033 Closed in the default model.

5. MAR04513, EC 2.7.1.74
   ATP + deoxycytidine => ADP + dCMP + H+  (cytosol)
   Genes: DCK
   Evidence: PMID 12036920, 1657002, 213049, 8399394, 9342341, 9593124
   KEGG R01666; MetaNetX MNXR95433

6. MAR04514, EC 3.5.4.14
   deoxycytidine + H2O => deoxyuridine + NH3  (cytosol)
   Genes: AICDA or CDA
   KEGG R02485; MetaNetX MNXR97207 Closed in the default model.

7. MAR06623, EC 2.7.1.21
   deoxyuridine + dGTP => dGDP + dUMP + H+  (cytosol)
   Genes: TK1
   Evidence: PMID 11812127
   MetaNetX MNXR103518 Closed in the default model.

8. MAR04642, EC 3.1.3.-
   dUMP + H2O => deoxyuridine + Pi  (cytosol)
   Genes: NT5C or NT5M
   KEGG R02102; MetaNetX MNXR102028 Closed in the default model.

9. MAR04644, EC 2.1.1.45
   5,10-methylene-THF + dUMP <=> dihydrofolate + dTMP  (cytosol)
   Genes: TYMS
   Evidence: PMID 15375535, 15992031, 34155, 3567221, 8621617
   Rhea 12107, 12104; KEGG R02101; MetaNetX MNXR104889

10. MAR04056, EC 3.1.3.5, 3.1.3.35
   dTMP + H2O => Pi + thymidine  (cytosol)
   Genes: ACP3 or NT5C2 or NT5C1A or NT5C3A or NT5C or NT5E or NT5C3B or RBAK or NT5C1B or NT5M or NT5C1B-RDH14
   Evidence: PMID 14235544, 15262124, 15990964
   Rhea 11081, 11080; KEGG R01569; MetaNetX MNXR102035 Closed in the default model.

11. MAR04637, EC 2.7.4.12, 2.7.4.9
   ADP + dTDP <=> ATP + dTMP  (cytosol)
   Genes: DTYMK
   Evidence: PMID 8845311
   Rhea 13520, 13517; KEGG R02094; MetaNetX MNXR97804

12. MAR04675, EC 2.7.4.6
   ATP + dUDP => ADP + dUTP  (mitochondria)
   Genes: NME1-NME2 or NME3 or NME4 or NME5 or NME7 or NME6 or NME1 or NME2
   Evidence: PMID 132087
   Rhea 28583, 28582; KEGG R02331; MetaNetX MNXR101938

13. MAR04643, EC 3.6.1.23, 3.6.1.19
   dUTP + H2O => dUMP + H+ + PPi  (mitochondria)
   Genes: ITPA or DUT
   Evidence: PMID 8631816
   Rhea 10249, 10248; KEGG R02100; MetaNetX MNXR97822

14. MAR06621, EC 1.17.4.1
   dUTP + H2O + oxidized thioredoxin <=> thioredoxin + UTP  (mitochondria)
   Genes: (RRM2B and TXN2 and RRM1 and RRM2) or (RRM2B and TXN and RRM1 and RRM2)
   Evidence: PMID 6997299, 8483833
   KEGG R02023

15. Ribonucleoside-Diphosphate Reductase, EC 1.17.4.1
   thioredoxin + UTP <=> dUTP + H2O + oxidized thioredoxin  (mitochondria)
   Evidence: PMID 6997299, 8483833

16. MAR06615, EC 2.7.4.6
   dADP + dTTP => dATP + dTDP  (mitochondria)
   Genes: NME1-NME2 or NME3 or NME4 or NME5 or NME7 or NME6 or NME1 or NME2
   Evidence: PMID 3026468
   MetaNetX MNXR103447 Closed in the default model.

17. MAR06612, EC 2.7.4.9
   dADP + dTDP => dATP + dTMP  (mitochondria)
   Genes: DTYMK
   Evidence: PMID 8024690
   MetaNetX MNXR103446 Closed in the default model.

18. MAR04484, EC 3.1.3.5, 3.1.3.35
   dTMP + H2O => Pi + thymidine  (mitochondria)
   Genes: ACP3 or NT5C2 or NT5C1A or NT5C3A or NT5C or NT5E or NT5C3B or RBAK or NT5C1B or NT5M or NT5C1B-RDH14
   Evidence: PMID 14235544, 15262124, 15990964
   Rhea 11081, 11080; KEGG R01569; MetaNetX MNXR102035 Closed in the default model.

19. DTMP Kinase in Mitochondria
   ATP + dTMP => ADP + dTDP  (mitochondria)
   Genes: DTYMK
   Evidence: PMID 17403938
   Rhea 13518, 13517; MetaNetX MNXR97804

20. MAR06616, EC 2.7.4.6
   dADP + dTTP => dATP + dTDP  (nucleus)
   Genes: NME1-NME2 or NME3 or NME4 or NME5 or NME7 or NME6 or NME1 or NME2
   Evidence: PMID 3026468
   MetaNetX MNXR103447 Closed in the default model.

21. MAR03793, EC 2.6.1.40
   2-methyl-3-oxopropanoate + alanine => D-3-amino-isobutanoate + pyruvate  (mitochondria)
   Genes: AGXT2
   Evidence: PMID 5773299
   KEGG R02050; MetaNetX MNXR107287, MNXR97068 Closed in the default model.

22. MAR03931, EC 1.8.1.9
   H+ + NADPH + oxidized thioredoxin => NADP+ + thioredoxin  (cytosol)
   Genes: TXNRD2 or TXNRD3 or TXNRD1
   Evidence: PMID 10462449, 11060283, 15110392
   KEGG R02016; MetaNetX MNXR104766

23. MAR04008, EC 2.7.4.14, 2.7.4.4
   ADP + UDP <=> ATP + UMP  (cytosol)
   Genes: CMPK1
   Evidence: PMID 10462544, 11912132, 132087, 7581800, 8867780
   Rhea 24403, 24400; KEGG R00158; MetaNetX MNXR105118

24. MAR03970, EC 3.1.3.5
   H2O + UMP => Pi + uridine  (cytosol)
   Genes: NT5C2 or NT5C1A or NT5C3A or NT5C or NT5E or NT5C3B or NT5C1B or NT5M or NT5C1B-RDH14
   Rhea 29360, 29359; KEGG R00963; MetaNetX MNXR102032 Closed in the default model.

25. MAR03969, EC 2.7.1.48
   ITP + uridine => H+ + IDP + UMP  (cytosol)
   Genes: UCK1 or UCK2
   KEGG R00970; MetaNetX MNXR105164 Closed in the default model.

26. MAR04579, EC 2.4.2.3
   Pi + uridine <=> ribose-1-phosphate + uracil  (cytosol)
   Genes: UPP2 or UPP1
   Evidence: PMID 8339277
   KEGG R01876; MetaNetX MNXR103377

27. MAR04343, EC 2.4.2.9
   PRPP + uracil => PPi + UMP  (cytosol)
   Genes: UPRT
   KEGG R00966 Closed in the default model.

28. MAR04345, EC 1.3.1.2
   5,6-Dihydrouracil + NADP+ <=> H+ + NADPH + uracil  (cytosol)
   Genes: DPYD
   Evidence: PMID 15450176, 8429016
   Rhea 18096, 18093; KEGG R00978; MetaNetX MNXR97814

29. MAR05299, EC 2.7.1.48
   ATP + uridine => ADP + H+ + UMP  (cytosol)
   Genes: UCK1 or UCK2 or UCKL1
   Evidence: PMID 11306702, 9923963
   Rhea 16826, 16825; KEGG R00964; MetaNetX MNXR105162 Closed in the default model.

30. MAR05352, EC 2.7.1.48
   dUTP + uridine => dUDP + H+ + UMP  (cytosol)
   Genes: UCK1 or UCK2 or UCKL1
   Evidence: PMID 11306702, 11494055, 64250, 9923963
   KEGG R02332; MetaNetX MNXR97823 Closed in the default model.

31. MAR04034, EC 6.3.5.5
   2 ATP + glutamine + H2O + HCO3- => 2 ADP + carbamoyl-phosphate + glutamate + 2 H+ + Pi  (cytosol)
   Genes: CAD
   Evidence: PMID 2472341, 29209, 8089153
   KEGG R00575; MetaNetX MNXR96485

32. MAR04036, EC 4.1.1.23
   H+ + orotidine-5-phosphate => CO2 + UMP  (cytosol)
   Genes: UMPS
   Evidence: PMID 856170, 8631878, 9042911
   KEGG R00965; MetaNetX MNXR102190 Closed in the default model.

33. MAR04059, EC 3.6.1.5, 3.6.1.6
   H2O + UDP => H+ + Pi + UMP  (endoplasmic reticulum)
   Genes: ENTPD2 or ENTPD1 or ENTPD3 or CANT1 or ENTPD5 or ENTPD8 or ENTPD4 or ENTPD6
   Evidence: PMID 10858452
   Rhea 64877, 64876; KEGG R00155; MetaNetX MNXR101931 Closed in the default model.

34. MAR04060, EC 3.6.1.5, 3.6.1.6
   H2O + UDP => H+ + Pi + UMP  (extracellular)
   Genes: ENTPD2 or ENTPD1 or ENTPD3 or CANT1 or ENTPD5 or ENTPD8 or ENTPD4 or ENTPD6
   Evidence: PMID 10858452
   Rhea 64877, 64876; KEGG R00155; MetaNetX MNXR101931 Closed in the default model.

35. MAR04127, EC 3.6.1.8, 3.6.1.9, 3.6.1.45
   H2O + UDP-glucose => glucose-1-phosphate + 2 H+ + UMP  (cytosol)
   Genes: ENPP3 or NUDT14 or ENPP1
   Evidence: PMID 11579996, 11946484, 12429023, 12846830, 1315502, 2822037, 2848456, 3001038, 4403504, 7532398, 7860751, 8001561
   KEGG R00287; MetaNetX MNXR105070 Closed in the default model.

36. MAR04177, EC 3.1.3.5
   CMP + H2O => cytidine + Pi  (cytosol)
   Genes: ACP3 or NT5C2 or NT5C1A or NT5C3A or NT5C or NT5E or NT5C3B or RBAK or NT5C1B or NT5M or NT5C1B-RDH14
   Evidence: PMID 7479738
   Rhea 29368, 29367; KEGG R00511; MetaNetX MNXR102034 Closed in the default model.

37. MAR04182, EC 2.7.1.-
   cytidine + GTP => CMP + GDP + H+  (cytosol)
   Genes: FAM20B or FN3KRP or NOL9 or FN3K or FGGY
   Rhea 28163, 28162; KEGG R00517

38. MAR04580, EC 3.5.4.5
   cytidine + H2O => NH3 + uridine  (cytosol)
   Genes: AICDA or CDA or APOBEC4
   Evidence: PMID 17066440, 17560270, 17640070, 17672864, 18306229
   KEGG R01878; MetaNetX MNXR97039 Closed in the default model.

39. MAR04676, EC 2.7.1.48
   cytidine + dUTP => CMP + dUDP + H+  (cytosol)
   Genes: UCK1 or UCK2 or UCKL1
   Evidence: PMID 11306702, 9923963
   KEGG R02372; MetaNetX MNXR97821

40. MAR04179, EC 3.1.3.5
   CMP + H2O => cytidine + Pi  (extracellular)
   Genes: ACP3 or NT5C2 or NT5C1A or NT5C3A or NT5C or NT5E or NT5C3B or RBAK or NT5C1B or NT5M or NT5C1B-RDH14
   Evidence: PMID 7479738
   Rhea 29368, 29367; KEGG R00511; MetaNetX MNXR102034 Closed in the default model.

41. MAR04192, EC 3.6.1.5
   CTP + H2O => CDP + H+ + Pi  (extracellular)
   Genes: ENTPD1 or ENTPD3 or ENTPD8
   Evidence: PMID 15652174, 16752921, 17095758
   Rhea 29388, 29387; KEGG R00569; MetaNetX MNXR102045

42. MAR04183, EC 3.6.1.5
   CDP + H2O => CMP + H+ + Pi  (extracellular)
   Genes: ENTPD1 or ENTPD3 or ENTPD8
   Evidence: PMID 15652174, 16752921, 17095758
   Rhea 64881, 64880; KEGG R00514; MetaNetX MNXR96559 Closed in the default model.

43. MAR04210, EC 2.7.1.40
   H+ + PEP + UDP => pyruvate + UTP  (cytosol)
   Genes: PKM or PKLR
   Evidence: PMID 1009117, 7154942
   Rhea 56950, 56948; KEGG R00659; MetaNetX MNXR103372

44. MAR06627, EC 2.7.1.40
   dTDP + H+ + PEP <=> dTTP + pyruvate  (cytosol)
   Genes: PKM or PKLR
   Evidence: PMID 8967971, 10585400

45. MAR06614, EC 2.7.4.6
   dADP + dTTP => dATP + dTDP  (cytosol)
   Genes: NME1-NME2 or NME3 or NME4 or NME5 or NME7 or NME6 or NME1 or NME2
   Evidence: PMID 3026468
   MetaNetX MNXR103447 Closed in the default model.

46. MAR04635, EC 2.7.4.6
   ADP + dTTP => ATP + dTDP  (cytosol)
   Genes: NME1-NME2 or NME3 or NME4 or NME5 or NME7 or NME6 or NME1 or NME2
   Evidence: PMID 132087
   Rhea 27685, 27682; KEGG R02093; MetaNetX MNXR101937 Closed in the default model.

47. MAR04006, EC 2.7.4.6
   ADP + UTP => ATP + UDP  (cytosol)
   Genes: NME1-NME2 or NME3 or NME4 or NME5 or NME7 or NME6 or NME1 or NME2
   Evidence: PMID 132087
   Rhea 25101, 25098; KEGG R00156; MetaNetX MNXR101935 Closed in the default model.

48. MAR04032, EC 6.3.4.2
   ATP + NH3 + UTP => ADP + CTP + H+ + Pi  (cytosol)
   Genes: CTPS2 or CTPS1
   Evidence: PMID 10064135, 7695960, 8365402, 932036
   KEGG R00571; MetaNetX MNXR96944 Closed in the default model.

49. MAR04028, EC 2.7.4.6
   ADP + CTP => ATP + CDP  (cytosol)
   Genes: NME1-NME2 or NME3 or NME4 or NME5 or NME7 or NME6 or NME1 or NME2
   Evidence: PMID 132087
   Rhea 25240, 25237; KEGG R00570; MetaNetX MNXR101936 Closed in the default model.

50. MAR04194, EC 6.3.4.2
   ATP + glutamine + H2O + UTP => ADP + CTP + glutamate + 2 H+ + Pi  (cytosol)
   Genes: CTPS2 or CTPS1
   Evidence: PMID 16820675, 932036
   KEGG R00573; MetaNetX MNXR96945 Closed in the default model.

51. MAR04211, EC 3.6.1.19
   H2O + UTP => H+ + PPi + UMP  (extracellular)
   Genes: ITPA
   Evidence: PMID 15652174, 16752921, 17095758
   Rhea 29396, 29395; KEGG R00662; MetaNetX MNXR102055

52. MAR04346, EC 3.5.2.2
   5,6-Dihydrouracil + H2O => 3-ureidopropionate + H+  (cytosol)
   Genes: DPYSL2 or DPYSL3 or DPYS
   Evidence: PMID 2827580
   KEGG R02269; MetaNetX MNXR97432 Closed in the default model.

53. MAR04470, EC 1.3.1.2
   H+ + NADH + thymine => dihydrothymine + NAD+  (cytosol)
   Genes: DPYD
   Evidence: PMID 1260500, 8615641
   KEGG R01414; MetaNetX MNXR105323 Closed in the default model.

54. MAR04736, EC 3.5.2.2
   dihydrothymine + H2O => 3-ureidoisobutyrate + H+  (cytosol)
   Genes: DPYS
   Evidence: PMID 17065093
   KEGG R03055; MetaNetX MNXR107917, MNXR97433 Closed in the default model.

55. MAR04819, EC 3.5.1.6
   3-ureidoisobutyrate + H+ + H2O => CO2 + D-3-amino-isobutanoate + NH3  (cytosol)
   Genes: UPB1
   Evidence: PMID 10542323, 3678231
   KEGG R04666; MetaNetX MNXR109033, MNXR96346 Closed in the default model.

56. Beta-Ureidopropionase (D-3-Amino-Isobutanoate Forming), EC 3.5.1.6
   3-ureidoisobutyrate + 2 H+ + H2O => CO2 + D-3-amino-isobutanoate + NH4+  (cytosol)
   Genes: UPB1
   Evidence: PMID 11508704, 5773299
   MetaNetX MNXR96346 Closed in the default model.

57. MAR04471, EC 1.3.1.2
   H+ + NADH + thymine => dihydrothymine + NAD+  (mitochondria)
   Genes: DPYD
   Evidence: PMID 1260500, 8615641
   KEGG R01414; MetaNetX MNXR105323 Closed in the default model.

58. MAR04472, EC 1.3.1.2
   H+ + NADPH + thymine => dihydrothymine + NADP+  (cytosol)
   Genes: DPYD
   Evidence: PMID 15450176
   KEGG R01415; MetaNetX MNXR106979, MNXR97815 Closed in the default model.

59. MAR04485, EC 2.4.2.1, 2.4.2.4
   2-deoxy-D-ribose-1-phosphate + thymine => Pi + thymidine  (cytosol)
   Genes: TYMP or PNP
   Evidence: PMID 15262124, 15990964
   KEGG R01570; MetaNetX MNXR104887 Closed in the default model.

60. MAR04577, EC 2.4.2.10
   orotidine-5-phosphate + PPi => orotate + PRPP  (cytosol)
   Genes: UMPS
   Evidence: PMID 6338005
   KEGG R01870; MetaNetX MNXR102231 Closed in the default model.

61. MAR04575, EC 1.3.5.2, 1.3.1.14
   (S)-dihydroorotate [cytosol] + ubiquinone [mitochondria] <=> orotate [cytosol] + ubiquinol [mitochondria]
   Genes: DHODH
   Evidence: PMID 184741, 199900, 216313, 2540819, 3733756, 6186531, 7196415, 8925840, 9179295
   KEGG R01869; MetaNetX MNXR97423, MNXR97424

62. MAR04608, EC 3.5.2.3
   (S)-dihydroorotate + H2O => H+ + N-carbamoyl-L-aspartate  (cytosol)
   Genes: CAD
   Evidence: PMID 2903106, 4831620
   Rhea 24299, 24296; KEGG R01993; MetaNetX MNXR97428 Closed in the default model.

63. MAR04050, EC 2.1.3.2
   H+ + N-carbamoyl-L-aspartate + Pi => aspartate + carbamoyl-phosphate  (cytosol)
   Genes: CAD
   Evidence: PMID 13319326, 29209
   KEGG R01397; MetaNetX MNXR96080 Closed in the default model.

64. MAR04672, EC 3.5.4.13
   dCTP + H2O => dUTP + NH3  (cytosol)
   KEGG R02325 Closed in the default model.

65. MAR04673, EC 2.7.4.6
   ADP + dUTP => ATP + dUDP  (cytosol)
   Genes: NME1-NME2 or NME3 or NME4 or NME5 or NME7 or NME6 or NME1 or NME2
   Evidence: PMID 132087
   Rhea 28585, 28582; KEGG R02331; MetaNetX MNXR101938 Closed in the default model.

66. DUTP Diphosphatase
   dUTP + H2O => dUMP + H+ + PPi  (cytosol)
   Rhea 10249, 10248; MetaNetX MNXR97822 Closed in the default model.

67. MAR06622, EC 1.17.4.1
   thioredoxin + UTP => dUTP + H2O + oxidized thioredoxin  (nucleus)
   Genes: (RRM2B and TXN2 and RRM1 and RRM2) or (RRM2B and TXN and RRM1 and RRM2)
   Evidence: PMID 6997299, 8483833
   KEGG R02023

68. MAR06624, EC 2.7.1.21
   deoxyuridine + dGTP => dGDP + dUMP + H+  (mitochondria)
   Genes: TK2
   Evidence: PMID 11812127
   MetaNetX MNXR103518 Closed in the default model.

69. MAR08072
   2-deoxy-D-ribose-1-phosphate + H2O => deoxyribose + Pi  (cytosol)
   MetaNetX MNXR94795 Closed in the default model.

70. MAR08637
   cytosine + H2O => NH3 + uracil  (cytosol)
   KEGG R00974; MetaNetX MNXR96928

71. 2-Deoxyguanosine 5-Triphosphate Pyrophosphohydrolase, EC 3.6.1.19
   H2O + dGTP <=> H+ + PPi + dGMP  (extracellular)
   Genes: ITPA
   Evidence: PMID 15652174, 16752921, 17095758
   Rhea 28365, 28362; MetaNetX MNXR102049

72. DTTP Nucleotidohydrolase, EC 3.6.1.39
   H2O + dTTP => H+ + Pi + dTDP  (extracellular)
   Genes: ENTPD1 or ENTPD3 or ENTPD8
   Evidence: PMID 1320895, 6097526, 6297538
   Rhea 19016, 19013; MetaNetX MNXR102048 Closed in the default model.

73. DTDP Diphosphohydrolase, EC 3.6.1.5
   H2O + dTDP => H+ + Pi + dTMP  (extracellular)
   Genes: ENTPD1 or ENTPD3 or ENTPD8
   Evidence: PMID 15652174, 16752921, 17095758
   Rhea 64963, 64960; MetaNetX MNXR97807 Closed in the default model.

Genes: NME1-NME2, NME3, NME4, NME5, NME7, NME6, NME1, NME2, AGXT2, TXNRD2, TXNRD3, TXNRD1, UCK1, UCK2, NT5C2, NT5C1A, NT5C3A, NT5C, NT5E, NT5C3B, NT5C1B, NT5M, NT5C1B-RDH14, CMPK1, CTPS2, CTPS1, CAD, UMPS, ACP3, RBAK, ENTPD2, ENTPD1, ENTPD3, CANT1, ENTPD5, ENTPD8, ENTPD4, ENTPD6, ENPP3, NUDT14, ENPP1, FAM20B, FN3KRP, NOL9, FN3K, FGGY, PKM, PKLR, ITPA, UPRT, DPYD, DPYSL2, DPYSL3, DPYS, TYMP, PNP, DCK, AICDA, CDA, UPP2, UPP1, APOBEC4, DHODH, DTYMK, DUT, TYMS, UCKL1, UPB1, RRM2B, TXN2, RRM1, RRM2, TXN, TK1, TK2